S49_minglc_871_04-11-2021 (andreas-wagner-uzh/community-assembly-2022): Phenylalanine, tyrosine and tryptophan biosynthesis
Organism: an organism or community that the file does not name
6 reactions.
The model file names no subsystems; reactions are grouped by the subsystem or pathway that their identifiers have in BiGG, VMH, KEGG or MetaCyc, so a group may be only a fragment of its pathway.

1. Quinate:NAD+ 5-oxidoreductase
   NAD + quin <-> NADH + H+ + 3dhq  (cytosol)

2. shikimate:NAD+ 3-oxidoreductase
   NAD + skm <-> NADH + H+ + 3dhsk  (cytosol)

3. Chorismate pyruvate-lyase (amino-accepting)
   NH3 + chor -> H2O + Pyruvate + anth  (cytosol)

4. Prephenate:NADP+ oxidoreductase(decarboxylating)
   NADP + pphn <-> NADPH + CO2 + H+ + p-hydroxyphenylpyruvate  (cytosol)

5. L-arogenate:2-oxoglutarate aminotransferase
   2-Oxoglutarate + Pretyrosine <-> L-Glutamate + pphn  (cytosol)

6. L-Aspartate:2-oxoglutarate aminotransferase
   L-Aspartate + pphn -> Oxaloacetate + Pretyrosine  (cytosol)